Galactose metabolism in Clostridioides difficile M120
Subsystem of 699035.5 (emmamglass/PATHGENN), a genome-scale metabolic model of Clostridioides difficile M120. It holds 13 reactions and 37 genes.
The model file names no subsystems; reactions are grouped by the subsystem or pathway that their identifiers have in BiGG, VMH, KEGG or MetaCyc, so a group may be only a fragment of its pathway.
Gene identifiers with a prefix, such as pdc:CDIF630_03359, appear to be sequence matches in KEGG and can belong to other species.

- D-Tagatose 6-phosphate + CTP ⇌ CDP + H+ + D-Tagatose 1,6-biphosphate in the cytosol. CTP:D-Tagatose 6-phosphate 1-phosphotransferase (EC 2.7.1.11), encoded by pdc:CDIF630_03359 or cdf:CD630_33950.
- D-Tagatose 1,6-biphosphate ⇌ Glycerone-phosphate + Glyceraldehyde3-phosphate in the cytosol. D-Tagatose 1,6-Bisphosphate D-Glyceraldehyde-3-Phosphate-Lyase (Glycerone-Phosphate-Forming) (EC 4.1.2.40), encoded by lgo:JCM16774_0618 or cdc:CD196_3224 or cdf:CD630_30740.
- ITP + D-Tagatose 6-phosphate ⇌ IDP + H+ + D-Tagatose 1,6-biphosphate in the cytosol. ITP:D-Tagatose 6-phosphate 1-phosphotransferase (EC 2.7.1.11), encoded by pdc:CDIF630_03359 or cdf:CD630_33950.
- UTP + D-Tagatose 6-phosphate ⇌ UDP + H+ + D-Tagatose 1,6-biphosphate in the cytosol. UTP:D-Tagatose 6-phosphate 1-phosphotransferase (EC 2.7.1.11), encoded by pdc:CDIF630_03359 or cdf:CD630_33950.
- ATP + D-Tagatose 6-phosphate ⇌ ADP + H+ + D-Tagatose 1,6-biphosphate in the cytosol. ATP:D-tagatose-6-phosphate 1-phosphotransferase (EC 2.7.1.11, 2.7.1.144, 2.7.1.56), encoded by pdc:CDIF630_03359 or cdf:CD630_33950 or cdf:CD630_34510 or cdf:CD630_31100.
- beta-Lactose + Protein N-pros-phosphohistidine ⇌ Lactose-6-phosphate + Protein histidine in the cytosol. Protein-N(pai)-phosphohistidine:sugar N(pai)-phosphotransferase (EC 2.7.1.69), encoded by lalw:BTM29_10595 or str:Sterm_3457 or sagq:EP23_06705 or san:gbs1330 or str:Sterm_3458 or sri:SELR_04240 or cbv:U729_2187 or erm:EYR00_14535 or sll:SLITO_v1c06890 or csb:CLSA_c41100 or cia:BEN51_10670 or roc:HF520_11835 or lalw:BTM29_01690.
- N-Acetyl-beta-D-galactosamine + Protein N-pros-phosphohistidine ⇌ N-Acetyl-D-galactosamine 6-phosphate + Protein histidine in the cytosol. Protein-N(pai)-phosphohistidine:N-Acetyl-D-galactosamine N(pai)-phosphotransferase (EC 2.7.1.69), encoded by stea:C0679_02715 or arf:AR1Y2_0555.
- Dulcose + Protein N-pros-phosphohistidine ⇌ Galactitol 1-phosphate + Protein histidine in the cytosol. Protein-N(pai)-phosphohistidine:sugar N(pai)-phosphotransferase (EC 2.7.1.69), encoded by cdf:CD630_00430 or cdf:CD630_22800 or cdc:CD196_0043 or cdf:CD630_23270 or cdc:CD196_2136 or cdf:CD630_10830 or cdc:CD196_2168 or cdf:CD630_22820 or cdf:CD630_23260 or cdf:CD630_00410 or toc:Toce_1446.
- UDP-glucose ⇌ UDP-galactose in the cytosol. 4-epimerase (EC 5.1.3.2), encoded by cdf:CD630_27140.
- D-Galactose 1-phosphate + UDP-glucose ⇌ UDP-galactose + Glucose-1-phosphate in the cytosol. UDPglucose:alpha-D-galactose-1-phosphate uridylyltransferase (EC 2.7.7.12), encoded by cdc:CD196_1203.
- Stachyose + H2O ⇌ Manninotriose + D-Fructose in the cytosol. Stachyose Fructohydrolase (EC 3.2.1.26), encoded by cdc:CD196_1725.
- H2O + Sucrose ⇌ D-Fructose + ALPHA-D-GLUCOSE in the cytosol. Sucrose Alpha-Glucohydrolase (EC 3.2.1.10, 3.2.1.20, 3.2.1.26), encoded by cdc:CD196_1725 or bif:N288_07385.
- Melitose + H2O ⇌ Melibiose + D-Fructose in the cytosol. Raffinose Fructohydrolase (EC 3.2.1.26), encoded by cdc:CD196_1725.